Pathway: Methane metabolism - Virgibacillus sp. SK37
KEGG pathway vir00680
Organism: Virgibacillus sp. SK37 (Prokaryotes > Bacteria > Bacilli > Virgibacillus)
The steps and any description are KEGG's general ones. This genome's genes are matched to them by orthology.
Class: Metabolism > Energy metabolism

Methane is metabolized principally by methanotrophs and methanogens in the global carbon cycle. Methanotrophs consume methane as the only source of carbon, while methanogens produce methane as a metabolic byproduct. Methylotrophs, which are microorganisms that can obtain energy for growth by oxidizing one-carbon compounds, such as methanol and methane, are situated between methanotrophs and methanogens. Methanogens can obtain energy for growth by converting a limited number of substrates to methane under anaerobic conditions. Three types of methanogenic pathways are known: CO2 to methane, methanol to methane, and acetate to methane. Methanogens use 2-mercaptoethanesulfonate (CoM; coenzyme M) as the terminal methyl carrier in methanogenesis and have four enzymes for CoM biosynthesis. Coenzyme B-Coenzyme M heterodisulfide reductase (Hdr), requiring for the final reaction steps of methanogenic pathway, is divided into two types: cytoplasmic HdrABC in most methanogens and membrane-bound HdrED in Methanosarcina species. In methanotrophs and methyltrophs methane is oxidized to form formaldehyde, which is at the diverging point for further oxidation to CO2 for energy source and assimilation for biosynthesis. There are three pathways that convert formaldehyde to C2 or C3 compounds: serine pathway, ribulose monophosphate pathway, and xylulose monophosphate pathway. The first two pathways are found in prokaryotes and the third is found in yeast. As a special case of methylotrophs, various amines can be used as carbon sources in trimethylamine metabolism.

## Formaldehyde assimilation, ribulose monophosphate pathway (module M00345, partly present)
1) D-Ribulose 5-phosphate + Formaldehyde => D-arabino-Hex-3-ulose 6-phosphate. Reaction R05338. No gene is listed for this step.
2) D-arabino-Hex-3-ulose 6-phosphate => D-Fructose 6-phosphate. Reaction R05339. No gene is listed for this step.
3) D-Fructose 6-phosphate => D-Fructose 1,6-bisphosphate. ATP + D-Fructose 6-phosphate <=> ADP + D-Fructose 1,6-bisphosphate (R00756, EC 2.7.1.11). Catalysed by 6-phosphofructokinase 1: X953_08705.
4) D-Fructose 1,6-bisphosphate <=> D-Glyceraldehyde 3-phosphate. D-Fructose 1,6-bisphosphate <=> Glycerone phosphate + D-Glyceraldehyde 3-phosphate (R01068, EC 4.1.2.13). Catalysed by fructose-bisphosphate aldolase, class I: X953_07480; fructose-bisphosphate aldolase, class II: X953_17420.

## Further reactions
Glycine => L-Serine. 5,10-Methylenetetrahydrofolate + Glycine + H2O <=> Tetrahydrofolate + L-Serine (R00945, EC 2.1.2.1). Catalysed by glycine hydroxymethyltransferase: glyA (X953_17330).
2-Phospho-D-glycerate <=> Phosphoenolpyruvate. 2-Phospho-D-glycerate <=> Phosphoenolpyruvate + H2O (R00658, EC 4.2.1.11). Catalysed by enolase 1/2/3: eno (X953_13790).
Phosphoenolpyruvate => Oxaloacetate. Orthophosphate + Oxaloacetate <=> H2O + Phosphoenolpyruvate + CO2 (R00345, EC 4.1.1.31). Catalysed by phosphoenolpyruvate carboxylase: X953_19240.
Oxaloacetate => (S)-Malate. (S)-Malate + NAD+ <=> Oxaloacetate + NADH + H+ (R00342, EC 1.1.1.37). Catalysed by malate dehydrogenase: X953_08735.
Acetate <=> Acetyl phosphate. ATP + Acetate <=> ADP + Acetyl phosphate (R00315, EC 2.7.2.1). Catalysed by acetate kinase: X953_08540.
Acetyl phosphate <=> Acetyl-CoA. Acetyl-CoA + Orthophosphate <=> CoA + Acetyl phosphate (R00230, EC 2.3.1.8). Catalysed by phosphate acetyltransferase: eutD (X953_17540).
Acetate <=> Acetyl-CoA. ATP + Acetate + CoA <=> AMP + Diphosphate + Acetyl-CoA (R00235, EC 6.2.1.1). Catalysed by acetyl-CoA synthetase: X953_03935, X953_00150.
(2R)-O-Phospho-3-sulfolactate => (2R)-3-Sulfolactate. (2R)-O-Phospho-3-sulfolactate + H2O <=> (2R)-3-Sulfolactate + Orthophosphate (R05789, EC 3.1.3.71). Catalysed by 2-phosphosulfolactate phosphatase: X953_18700.
(2R)-3-Sulfolactate => 3-Sulfopyruvate. (2R)-3-Sulfolactate + NAD+ <=> 3-Sulfopyruvate + NADH + H+ (R07136, EC 1.1.1.37). Catalysed by malate dehydrogenase: X953_08735.
D-Fructose 1,6-bisphosphate => D-Fructose 6-phosphate. D-Fructose 1,6-bisphosphate + H2O <=> D-Fructose 6-phosphate + Orthophosphate (R00762, EC 3.1.3.11). Catalysed by fructose-1,6-bisphosphatase II: glpX (X953_17405); fructose-1,6-bisphosphatase III: X953_04220.
3-Phospho-D-glycerate => 3-Phosphonooxypyruvate. 3-Phospho-D-glycerate + NAD+ <=> 3-Phosphonooxypyruvate + NADH + H+ (R01513, EC 1.1.1.95). Catalysed by D-3-phosphoglycerate dehydrogenase / 2-oxoglutarate reductase: X953_04620.
L-Serine => 5,10-Methylenetetrahydromethanopterin. L-Serine + 5,6,7,8-Tetrahydromethanopterin <=> 5,10-Methylenetetrahydromethanopterin + Glycine + H2O (R09099, EC 2.1.2.1). Catalysed by glycine hydroxymethyltransferase: glyA.
2-Phospho-D-glycerate <=> 3-Phospho-D-glycerate (R01518, EC 5.4.2.11, 5.4.2.12). Catalysed by 2,3-bisphosphoglycerate-dependent phosphoglycerate mutase: X953_18650; 2,3-bisphosphoglycerate-independent phosphoglycerate mutase: X953_13795; 2,3-bisphosphoglycerate-dependent phosphoglycerate mutase: X953_07425.
Formate => CO2. Formate + NAD+ <=> H+ + CO2 + NADH (R00519, EC 1.17.1.9). Catalysed by formate dehydrogenase major subunit: X953_12935.
Coenzyme F420 => Coenzyme F420-3. ATP + Coenzyme F420 + L-Glutamate <=> ADP + Coenzyme F420-3 + Orthophosphate (R09401, EC 6.3.2.32). Catalysed by gamma-F420-2:alpha-L-glutamate ligase: X953_09135.
Formaldehyde => Formate. Formaldehyde + NAD+ + H2O <=> Formate + NADH + H+ (R00604, EC 1.2.1.46). Catalysed by glutathione-independent formaldehyde dehydrogenase: X953_07860.
S-(Hydroxymethyl)glutathione => S-Formylglutathione. S-(Hydroxymethyl)glutathione + NAD+ <=> S-Formylglutathione + NADH + H+ (R06983, EC 1.1.1.284). Catalysed by S-(hydroxymethyl)glutathione dehydrogenase / alcohol dehydrogenase: X953_02260.
